One subsystem of Arnold2014_WT_Cntl_Loopless_tpt1 (HAHerrmann/FluxSamplingCol0Fum2), a genome-scale metabolic model of Arabidopsis thaliana: 3 reactions and 4 genes.

reaction | equation | compartment | EC | gene rule | PMID
Ala transaminase | Pyruvate + Glutamate <=> alpha-Ketoglutarate, 2-Oxoglutarate + Alanine | chloroplast | 2.6.1.2 | GGT1 [AT1G23310] or AOAT2 [AT1G70580] or AlaAT1 [AT1G17290] | -
Ala transaminase | Glutamate + Pyruvate <=> Alanine + alpha-Ketoglutarate, 2-Oxoglutarate | mitochondrion | 2.6.1.2 | ALAAT2 [AT1G72330] or AlaAT1 [AT1G17290] | -
Ala transaminase | Pyruvate + Glutamate <=> Alanine + alpha-Ketoglutarate, 2-Oxoglutarate | peroxisome | 2.6.1.2 | GGT1 [AT1G23310] or AOAT2 [AT1G70580] | -

Genes: GGT1, AOAT2, AlaAT1, ALAAT2

Subsystem: alanine synthesis